iCre1355_auto (FarukEfe/McMasterU-iGEM-2025-Modelling): Tyrosine metabolism
Organism: Chlamydomonas reinhardtii
7 reactions and 9 genes.

1. L-tyrosine:2-oxoglutarate aminotransferase (TAT)
   L-Tyrosine + 2-Oxoglutarate ⇌ 3-(4-Hydroxyphenyl)pyruvate + L-Glutamate  (cytosol)
   Genes: Cre02.g097900.t1.2 or Cre09.g387726.t1.1 or Cre02.g147302.t1.1

2. 3-(4-Hydroxyphenyl)pyruvate keto-enol-isomerase (34HPPYRI), EC 5.3.2.1, 5.3.2.6
   3-(4-Hydroxyphenyl)pyruvate ⇌ 2-Hydroxy-3-(4-hydroxyphenyl)propenoate  (cytosol)
   Genes: Cre17.g700100.t1.1

3. p-hydroxyphenylpyruvate dioxygenase (HPPD)
   3-(4-Hydroxyphenyl)pyruvate + O2 → Homogentisate + CO2  (cytosol)
   Genes: Cre09.g398993.t1.1 or Cre09.g399030.t1.1

4. homogentisate 1,2-dioxygenase (HGDO)
   Homogentisate + O2 → 4-Maleylacetoacetate + H+  (cytosol)
   Genes: Cre02.g091200.t1.1

5. maleylacetoacetate isomerase (MAAI)
   4-Maleylacetoacetate → 4-Fumarylacetoacetate  (cytosol)
   Genes: Cre11.g467690.t1.1

6. fumarylacetoacetase (FAA)
   4-Fumarylacetoacetate + H2O → Acetoacetate + Fumarate + H+  (cytosol)
   Genes: Cre17.g732802.t1.1

7. maleylacetoacetate isomerase, nucleus (MAAIn), EC 5.2.1.2
   4-Maleylacetoacetate → 4-Fumarylacetoacetate  (nucleus)
   Genes: Cre11.g467690.t1.1

Genes: Cre17.g700100.t1.1, Cre02.g097900.t1.2, Cre09.g387726.t1.1, Cre02.g147302.t1.1, Cre17.g732802.t1.1, Cre02.g091200.t1.1, Cre09.g398993.t1.1, Cre09.g399030.t1.1, Cre11.g467690.t1.1